Metabolism of other amino acids: Selenoamino acid metabolism in an organism or community that the file does not name
Subsystem of model_Formicicum_BIT2 (pg42876/Formicicum_project), a genome-scale metabolic model of an organism or community that the file does not name. It holds 4 reactions and 4 genes.
The model file names no subsystems; reactions are grouped by the subsystem or pathway that their identifiers have in BiGG, VMH, KEGG or MetaCyc, so a group may be only a fragment of its pathway.

reaction | equation | compartment | EC | gene rule | PMID
ACSERL_m: acser_m + seln_m ⇌ ac_m + selcys_m | Selenide + O-Acetyl-L-serine <=> Selenocysteine + Acetate | mitochondria | 2.5.1.47 | EKF85056 | -
ACSERL_c: acser_c + seln_c ⇌ ac_c + selcys_c | Selenide + O-Acetyl-L-serine <=> Acetate + Selenocysteine | cytosol | 2.5.1.47 | EKF85056 | -
SELCYSLY2_h: selcys_h + pdx5p_h → h_h + seln_h + ala__L_h + pydx5p_h | Selenocysteine + Pyridoxine 5'-phosphate => H+ + Selenide + Pyridoxal 5'-phosphate + L-Alanine | chloroplast | - | EKF86825 | -
SEMETHL_c: h2o_c + selmeth_c → 2obut_c + nh4_c + methsel_c | H2O + Selenomethionine => Methaneselenol + 2-Oxobutanoate + Ammonium | cytosol | - | EKF85067 or EKF85085 | -